lane122s000518_bin.1.p (franciscozorrilla/soil_auxo), a genome-scale metabolic model of an organism or community that the file does not name: subsystems with one or two reactions
The model file names no subsystems; reactions are grouped by the subsystem or pathway that their identifiers have in BiGG, VMH, KEGG or MetaCyc, so a group may be only a fragment of its pathway.

- (R)-Propane-1,2-diol => H2O + Propanal in the cytosol. R Propane 1 2 diol dehydratase, no gene assigned.
Subsystem: 1 2 Propanediol Catabolism

- 2-Oxoglutarate + H+ + Isochorismate <=> 2-Succinyl-6-hydroxy-2,4-cyclohexadiene-1-carboxylate + CO2 + Pyruvate in the cytosol. 2 succinyl 6 hydroxy 2 4 cyclohexadiene 1 carboxylate synthase (EC 2.2.1.9, 2.5.1.64, 4.1.1.71, 4.1.3.-, 4.2.99.20), no gene assigned.
Subsystem: Ubiquinone and other terpenoid-quinone biosynthesis

- CoA + 3-Oxoadipyl-CoA => Acetyl-CoA + Succinyl-CoA in the cytosol. 3-oxoadipyl-CoA thiolase (EC 2.3.1.16, 2.3.1.174), encoded by NODE_14_length_144254_cov_135_226811_43.
Subsystem: Benzoate degradation

- 4-Aminobutanal + H2O + NADP+ <=> 4-Aminobutanoate + 2 H+ + NADPH in the cytosol. 4-Aminobutyraldehyde:NAD+ oxidoreductase (EC 1.2.1.3), no gene assigned.
Subsystem: Urea cycle and metabolism of amino groups

- L 4 Hydroxyglutamate semialdehyde + H2O + NAD+ <=> L erythro 4 Hydroxyglutamate + 2 H+ + NADH in the cytosol. 4HGLSD (EC 1.2.1.88), encoded by NODE_10_length_183743_cov_134_792825_138.
- ATP + (R)-Glycerate => 3-Phospho-D-glycerate + ADP + H+ in the cytosol. Glycerate kinase (EC 2.7.1.31), encoded by NODE_4_length_202668_cov_128_744786_32.
Subsystem: Glyoxylate Metabolism

- 5-Aminopentanoate [periplasm] + ATP [cytosol] + H2O [cytosol] => 5-Aminopentanoate [cytosol] + ADP [cytosol] + H+ [cytosol] + Phosphate [cytosol]. D amino valeric acid transport via ABC system  periplasm, no gene assigned.
- ATP [cytosol] + H2O [cytosol] + Pentanesulfonate [periplasm] => ADP [cytosol] + H+ [cytosol] + Pentanesulfonate [cytosol] + Phosphate [cytosol]. Pentanesulfonate transport via ABC system  periplasm, no gene assigned.
Subsystem: Transport, ABC system

- N-Acetyl-D-glucosamine 6-phosphate <=> N-Acetyl-D-glucosamine 1-phosphate in the cytosol. Phosphoacetylglucosamine mutase (EC 5.4.2.3), no gene assigned.
Subsystem: Aminosugars metabolism

- CoA + H2O => 2 H+ + Pantetheine 4'-phosphate + Adenosine 3',5'-bisphosphate in the cytosol. Acyl Carrier Protein Synthase (EC 3.6.1.-), encoded by NODE_1_length_588375_cov_128_804852_285.
- D-4'-Phosphopantothenate + CTP + L-Cysteine => N-((R)-4-Phosphopantothenoyl)-L-cysteine + CDP + H+ + Phosphate in the cytosol. Phosphopantothenate-cysteine ligase (EC 6.3.2.5), no gene assigned.
Subsystem: Vitamins and Cofactor Biosynthesis

- Acetyl phosphate + H2O => Acetate + H+ + Phosphate in the cytosol. Acylphosphatase (2) (EC 3.6.1.7), encoded by NODE_1_length_588375_cov_128_804852_414.
Subsystem: Pyruvate Met

- Adenosine + GTP => AMP + GDP + H+ in the cytosol. Adenosine kinase, no gene assigned.
Subsystem: Purine synthesis

- 5-amino-1-(5-phospho-D-ribosyl)imidazole + CO2 <=> 5-amino-1-(5-phospho-D-ribosyl)imidazole-4-carboxylate + H+ in the cytosol. Phosphoribosylaminoimidazole carboxylase (EC 4.1.1.21), encoded by NODE_17_length_123976_cov_125_242859_49.
Subsystem: IMP Biosynthesis

- Formaldehyde + H2O + NAD+ => Formate + 2 H+ + NADH in the cytosol. Aldehyde dehydrogenase  formaldehyde  NAD (EC 1.2.1.46), encoded by NODE_15_length_143756_cov_121_829537_119 or NODE_1_length_588375_cov_128_804852_387.
Subsystem: Redox Metabolism

- Dihydroxyacetone phosphate => Methylglyoxal + Phosphate in the cytosol. Methylglyoxal synthase (EC 4.2.3.3), spontaneous (no gene).
- H+ + Methylglyoxal + NADPH => Acetol cytosol + NADP+ in the cytosol. Aldose reductase (methylglyoxal) (EC 1.1.1.-), encoded by NODE_9_length_190118_cov_125_952295_33 or NODE_9_length_190118_cov_125_952295_45.
Subsystem: Methylglyoxal Metabolism

- L-Arabinose + H+ + NADPH => L Arabinitol + NADP+ in the cytosol. Arabinose reductase (EC 1.1.1.2, 1.1.1.21), encoded by NODE_2_length_408320_cov_140_711564_301.
Subsystem: Pentose and glucuronate interconversions

- L-Arginine + H2O => Ornithine + Urea in the cytosol. Arginase (EC 3.5.3.1), encoded by NODE_14_length_144254_cov_135_226811_26.
Subsystem: Urea cycle/amino group metabolism

- L-Aspartate + NAD+ => 2 H+ + Iminoaspartate + NADH in the cytosol. L-aspartate oxidase (EC 1.4.1.21), encoded by NODE_9_length_190118_cov_125_952295_149.
- H+ + Nicotinate + 5-Phospho-alpha-D-ribose 1-diphosphate <=> Nicotinate D-ribonucleotide + Diphosphate in the cytosol. NAPRTase (rev) (EC 2.4.2.11), encoded by NODE_13_length_166514_cov_121_423716_150.
Subsystem: Nicotinate and nicotinamide metabolism

- Catechol + O2 => 2-Hydroxymuconate semialdehyde in the cytosol. Catechol 2 3 dioxygenase (EC 1.13.11.2), no gene assigned.
- 2-Hydroxymuconate semialdehyde + H2O => Formate + 2 H+ + 2-Oxopent-4-enoate in the cytosol. 2 hydroxymuconic semi aldehyde (EC 3.7.1.9), no gene assigned.
Subsystem: Aromatic Compounds Degradation, Toluene Pathway

- Choline + NAD+ => Betaine aldehyde + H+ + NADH in the cytosol. Choline dehydrogenase (EC 1.1.1.1), encoded by NODE_32_length_17577_cov_138_458743_5.
Subsystem: Other Amino Acid Metabolism

- Chorismate [extracellular space] + H+ [extracellular space] => Chorismate [cytosol] + H+ [cytosol]. Chorismate transport inout via proton symport, no gene assigned.
- H+ [extracellular space] + D-Sorbitol [extracellular space] => H+ [cytosol] + D-Sorbitol [cytosol]. D sorbitol transport in via proton symport, encoded by NODE_2_length_408320_cov_140_711564_14.
Subsystem: Secondary transporters

- 2 Ferricytochrome c [cytosol] + H+ [cytosol] + Menaquinol 8 [cytosol] => 2 Ferrocytochrome C [cytosol] + 3 H+ [periplasm] + Menaquinone 8 [cytosol]. Menaquinone cytochrome oxidoreductase (periplasmic) 3 proton translocated / 2e-, encoded by NODE_11_length_182130_cov_123_929619_44.
- FADH2 + Menaquinone 8 => FAD + Menaquinol 8 in the cytosol. Menaquinone:FAD oxidoreductase, encoded by NODE_10_length_183743_cov_134_792825_119 or NODE_10_length_183743_cov_134_792825_120.
Subsystem: Energy Metabolism

- 1,2-Dihydroxy-1,2-dihydrophenylacetyl-CoA + CoA + 2 H2O => (3S)-3-Hydroxyadipyl-CoA + Acetyl-CoA + Hydrogen + H+ in the cytosol. 1,2-Dihydroxy-1,2-dihydrophenylacetyl-CoA Hydratase/Isomerase/Ketothiolase complex, encoded by NODE_11_length_182130_cov_123_929619_117 and NODE_11_length_182130_cov_123_929619_124 and NODE_14_length_144254_cov_135_226811_43.
Subsystem: Phenylacetyl-CoA pathway

- L-Methionine <=> D-Methionine in the cytosol. Methionine racemase, no gene assigned.
Subsystem: Alternate Carbon and Nitrogen source, D Amino acids Metabolism

- 2 5 Dioxopentanoate + H2O + NADP+ <=> 2-Oxoglutarate + 2 H+ + NADPH in the cytosol. Ketoglutarate semialdehyde dehydrogenase, no gene assigned.
Subsystem: Alternate Carbon, Ascorbate and Aldarate Metabolism

- Reduced FMN + O2 + Pentanesulfonate => FMN C17H19N4O9P + H2O + H+ + Pentanal + Sulfite in the cytosol. FMNH2 dependent monooxygenase  pentanesulfonate, no gene assigned.
Subsystem: Sulfur metabolism

- Iron (Fe3+) + Pyoverdine P putida specific <=> Ferrypyoverdine P putida KT2440 specific in the extracellular space. Ferripyoverdine complex formation  P putida KT2440 specific, spontaneous (no gene).
Subsystem: Iron uptake and metabolism

- Alpha-D-Galactose 1-phosphate + H+ + UTP <=> Diphosphate + UDPgalactose in the cytosol. Galactose 1 phosphate uridylyltransferase (EC 2.7.7.10, 2.7.7.64), encoded by NODE_4_length_202668_cov_128_744786_36.
- H2O + Raffinose => D-Galactose + Sucrose in the cytosol. Raffinose galactohydrolase (EC 3.2.1.22), encoded by NODE_15_length_143756_cov_121_829537_86.
Subsystem: Galactose metabolism

- Beta-1,3/1,4-glucan (Barley, n=4, Glc beta1->3,4 Glc) + 3 H2O => 4 D-Glucose in the cytosol. Glucan hydrolysis by beta-1,4- and beta-1,3 glucosidase, encoded by NODE_18_length_115618_cov_124_087675_59 or NODE_4_length_202668_cov_128_744786_40.
- Beta-1,3/1,4-glucan (Barley, n=6, Glc beta1->3,4 Glc) + 5 H2O => 6 D-Glucose in the cytosol. Glucan hydrolysis by beta-1,4- and beta-1,3 glucosidase, encoded by NODE_18_length_115618_cov_124_087675_59 or NODE_4_length_202668_cov_128_744786_40.
Subsystem: Glucan Metabolism

- GTP + 3 H2O => 2 5 Diamino 6 hydroxy 4 5 phosphoribosylamino pyrimidine + Formate + 2 H+ + Diphosphate in the cytosol. GTP cyclohydrolase II, encoded by NODE_18_length_115618_cov_124_087675_38.
Subsystem: Riboflavin metabolism

- 2-Hydroxyhepta-2-4-dienedioate <=> 2-Oxohept-3-ene-1,7-dioate in the cytosol. 2-hydroxyhepta-2,4-diene-1,7-dioate isomerase, encoded by NODE_13_length_166514_cov_121_423716_36.
- 2-Oxohept-3-ene-1,7-dioate + H2O => 2,4-Dihydroxyhept-2-enedioate in the cytosol. 2-oxo-hept-3-ene-1,7-dioate hydratase (EC 4.2.1.-), encoded by NODE_11_length_182130_cov_123_929619_105.
Subsystem: Tyrosine metabolism

- Hydroxymethylglutaryl CoA => Acetoacetate + Acetyl-CoA in the cytosol. Hydroxymethylglutaryl-CoA lyase (EC 4.1.3.4), no gene assigned.
Subsystem: Terpenoid backbone biosynthesis

- Acetyl-CoA + 20 H+ + 7 Malonyl CoA + 14 NADPH => 7 CO2 + 8 CoA + 6 H2O + Hexadecanoate (n-C16:0) + 14 NADP+ in the cytosol. B-ketoacyl synthetase (palmitate, n-C16:0) (EC 2.3.1.41, 2.3.1.85), encoded by (NODE_2_length_408320_cov_140_711564_21 and NODE_6_length_199475_cov_120_444864_82) or (NODE_2_length_408320_cov_140_711564_21 and NODE_6_length_199475_cov_120_444864_82 and NODE_8_length_190419_cov_124_194287_133).
Subsystem: Fatty acid elongation

- H+ [extracellular space] + Potassium [cytosol] => H+ [cytosol] + Potassium [extracellular space]. Potassium transport out via proton antiport, encoded by NODE_3_length_273681_cov_153_812664_107 or NODE_3_length_273681_cov_153_812664_108 or NODE_3_length_273681_cov_153_812664_109 or NODE_3_length_273681_cov_153_812664_112.
Subsystem: Channel-type facilitator

- H2O + Laminaribiose => 2 D-Glucose in the cytosol. Laminaribiase, encoded by NODE_18_length_115618_cov_124_087675_59 or NODE_4_length_202668_cov_128_744786_40.
Subsystem: Laminarine Metabolism

- D-Mannose <=> D-Glucose in the cytosol. Manose epimerase, no gene assigned.
Subsystem: Alternate Carbon

- 2-C-methyl-D-erythritol 4-phosphate + CTP + H+ => 4-(cytidine 5'-diphospho)-2-C-methyl-D-erythritol + Diphosphate in the cytosol. 2-C-methyl-D-erythritol 4-phosphate cytidylyltransferase, no gene assigned.
Subsystem: Cofactor and Prosthetic Group Biosynthesis, Terpenoid backbone biosynthesis

- CoA + Malonate semialdehyde + NAD+ => Acetyl-CoA + CO2 + NADH in the cytosol. Methylmalonate-semialdehyde dehydrogenase (malonic semialdehyde) (EC 1.2.1.18, 1.2.1.27), encoded by NODE_18_length_115618_cov_124_087675_25.
Subsystem: Inositol Metabolism

- H2O + NAD+ <=> AMP + NMN + 2 H+ in the cytosol. NAD diphosphatase, peroxisomal, no gene assigned.
Subsystem: Lipid Metabolism

- ATP + IDP <=> ADP + ITP in the cytosol. Nucleoside diphosphate kinase  ATPIDP (EC 2.7.4.6), encoded by NODE_6_length_199475_cov_120_444864_13.
Subsystem: Purine metabolism

- H+ + Ammonia <=> Ammonium in the cytosol. Ammomnium proton dissociation, spontaneous (no gene).
Subsystem: Other

- ATP + H2O => ADP + H+ + Phosphate in the cytosol. Nucleoside-triphosphatase (ATP) (EC 3.6.1.15, 3.6.1.3, 3.6.1.5, 3.6.1.8, 3.6.3.1, 3.6.3.10, 3.6.3.11, 3.6.3.12, 3.6.3.14, 3.6.3.15, 3.6.3.16, 3.6.3.17, 3.6.3.18, 3.6.3.19, 3.6.3.2, 3.6.3.20, 3.6.3.21, 3.6.3.22, 3.6.3.23, 3.6.3.24, 3.6.3.25, 3.6.3.26, 3.6.3.27, 3.6.3.28, 3.6.3.29, 3.6.3.3, 3.6.3.30, 3.6.3.31, 3.6.3.32, 3.6.3.33, 3.6.3.34, 3.6.3.35, 3.6.3.36, 3.6.3.37, 3.6.3.38, 3.6.3.39, 3.6.3.4, 3.6.3.40, 3.6.3.41, 3.6.3.42, 3.6.3.43, 3.6.3.44, 3.6.3.46, 3.6.3.47, 3.6.3.48, 3.6.3.49, 3.6.3.5, 3.6.3.50, 3.6.3.51, 3.6.3.52, 3.6.3.53, 3.6.3.54, 3.6.3.6, 3.6.3.7, 3.6.3.8, 3.6.3.9, 3.6.4.1, 3.6.4.10, 3.6.4.11, 3.6.4.12, 3.6.4.13, 3.6.4.2, 3.6.4.3, 3.6.4.4, 3.6.4.5, 3.6.4.6, 3.6.4.7, 3.6.4.8, 3.6.4.9), encoded by NODE_1_length_588375_cov_128_804852_522 or NODE_22_length_74155_cov_119_294986_36.
- ATP + H2O => ADP + H+ + Phosphate in the cytosol. ATP maintenance requirement (EC 3.6.1.15, 3.6.1.3, 3.6.1.5), no gene assigned.
Subsystem: Biomass and maintenance functions

- 5-Carboxy-2-oxohept-3-enedioate + H+ => 2-Hydroxyhepta-2-4-dienedioate + CO2 in the cytosol. OPET decarboxylase, encoded by NODE_13_length_166514_cov_121_423716_36.
Subsystem: Aromatic Acid Breakdown

- Hydrogen + O2 + Phenylacetyl-CoA => 1,2-Dihydroxy-1,2-dihydrophenylacetyl-CoA in the cytosol. Phenylacetyl-CoA oxygenase/reductase, encoded by NODE_11_length_182130_cov_123_929619_119 and NODE_11_length_182130_cov_123_929619_120 and NODE_11_length_182130_cov_123_929619_121 and NODE_11_length_182130_cov_123_929619_123.
Subsystem: Phenylalanine metabolism

- L 1 Pyrroline 3 hydroxy 5 carboxylate + H2O + H+ <=> L 4 Hydroxyglutamate semialdehyde in the cytosol. PHCHGS, no gene assigned.
Subsystem: Glyoxylate Biosynthesis

- Alpha-D-Ribose 5-phosphate + Uracil => H2O + Pseudouridine 5 phosphate in the cytosol. Pseudouridylate synthase, encoded by NODE_5_length_199637_cov_119_246838_132.
Subsystem: Translation

- H2O + Raffinose => D-Fructose + Melibiose in the cytosol. Raffinose hydrolyzing enzyme (EC 3.2.1.26), encoded by NODE_2_length_408320_cov_140_711564_345 or NODE_2_length_408320_cov_140_711564_346.
Subsystem: Raffinose Metabolism

- H2O + Raffinose => D-Fructose + Melibiose in the periplasm. Raffinose hydrolase (EC 3.2.1.26), encoded by NODE_2_length_408320_cov_140_711564_345 or NODE_2_length_408320_cov_140_711564_346.
Subsystem: Alternate Carbon source

- NAD+ + D-Sorbitol => D-Fructose + H+ + NADH in the cytosol. D sorbitol dehydrogenase  D fructose producing (EC 1.1.1.14, 1.1.1.15), no gene assigned.
Subsystem: Fructose and mannose metabolism

- D-Fructose 6-phosphate + UDPglucose => H+ + Sucrose 6-phosphate + UDP in the cytosol. Sucrose phosphate synthase (EC 2.4.1.14), no gene assigned.
Subsystem: Glycogen and sucrose metabolism

- H+ + NADPH + Succinyl-CoA <=> CoA + NADP+ + Succinic semialdehyde in the cytosol. Succinyl-coA reductase (NADPH) (EC 1.2.1.76), encoded by NODE_11_length_182130_cov_123_929619_129.
Subsystem: Oxidoreduction of electron transfer metabolites

- L-Malate [cytosol] + Succinate [extracellular space] <=> L-Malate [extracellular space] + Succinate [cytosol]. SUCMALt, no gene assigned.
Subsystem: MAL transport

- Folate + 2 H+ + 2 NADPH => 2 NADP+ + 5,6,7,8-Tetrahydrofolate in the cytosol. 5,6,7,8-Tetrahydrofolate:NADP+ oxidoreductase (EC 1.5.1.3), no gene assigned.
Subsystem: Folate biosynthesis

- ATP + Thiamin => AMP + H+ + Thiamine diphosphate in the cytosol. Thiamine diphosphokinase (EC 2.7.6.2), no gene assigned.
- H2O + Thiamin => 4-Amino-5-hydroxymethyl-2-methylpyrimidine + 4-Methyl-5-(2-hydroxyethyl)-thiazole + H+ in the cytosol. Thiaminase (EC 3.5.99.2), no gene assigned.
Subsystem: Thiamine metabolism

- 2-Oxoglutarate + L-Tryptophan <=> L-Glutamate + Indolepyruvate in the cytosol. Tryptophan transaminase (EC 2.6.1.27), encoded by NODE_22_length_74155_cov_119_294986_9 or NODE_6_length_199475_cov_120_444864_136 or NODE_6_length_199475_cov_120_444864_47 or NODE_6_length_199475_cov_120_444864_64.
Subsystem: Tryptophan metabolism

- H2O + 2 H+ + Urea => CO2 + 2 Ammonium in the cytosol. Urease (EC 3.5.1.5), encoded by NODE_2_length_408320_cov_140_711564_280 or (NODE_2_length_408320_cov_140_711564_276 and NODE_2_length_408320_cov_140_711564_277) or (NODE_2_length_408320_cov_140_711564_276 and NODE_2_length_408320_cov_140_711564_278).
Subsystem: UREA CYCLE

- 2-Oxoglutarate + D-Alanine <=> D-Glutamate + Pyruvate in the cytosol. D-alanine transaminase (EC 2.6.1.21), no gene assigned.
Subsystem: Stickland Reaction

- 2,3-Dihydrodipicolinate + H+ + NADH => NAD+ + 2,3,4,5-Tetrahydrodipicolinate in the cytosol. Dihydrodipicolinate reductase (NADH) reversible (EC 1.3.1.26), no gene assigned.
Subsystem: Lysine biosynthesis

- 2 Reduced ferredoxin + H+ + NADP+ <=> 2 Oxidized ferredoxin + NADPH in the cytosol. Ferredoxin---NADP+ reductase (EC 1.18.1.2), no gene assigned.
Subsystem: Photosynthesis

- Reduced ferredoxin + 3 H+ + 5,10-Methylenetetrahydrofolate => 5-Methyltetrahydrofolate + Oxidized ferredoxin in the cytosol. MRF, no gene assigned.
Subsystem: One carbon pool by folate

- ATP + Deamino-NAD+ + Ammonium => AMP + NAD+ + Diphosphate + H+ in the cytosol. NAD synthase (nh3), no gene assigned.
Subsystem: Carbohydrate Metabolism